Cysteine and methionine metabolism in Lactiplantibacillus plantarum
Subsystem of Lactobacillus plantarum strain K36 (Tjmoutinho/Lactobacillus), a genome-scale metabolic model of Lactiplantibacillus plantarum. It holds 18 reactions and 18 genes.
The model file names no subsystems; reactions are grouped by the subsystem or pathway that their identifiers have in BiGG, VMH, KEGG or MetaCyc, so a group may be only a fragment of its pathway.

1. acetyl-CoA:L-serine O-acetyltransferase (rxn00423_c), EC 2.3.1.30
   Acetyl-CoA + L-Serine -> CoA + O-Acetyl-L-serine  (cytosol)
   Genes: 1590_._350_._peg_._289

2. Methylthioadenosine methylthioribohydrolase (rxn01021_c), EC 3.2.2.16, 3.2.2.9
   H2O + 5-Methylthioadenosine <-> Adenine + 5-Methylthio-D-ribose  (cytosol)
   Genes: 1590_._350_._peg_._3106 and 1590_._350_._peg_._3106

3. S-Adenosyl-L-homocysteine homocysteinylribohydrolase (rxn00143_c), EC 3.2.2.9
   H2O + S-Adenosyl-homocysteine <-> Adenine + S-Ribosylhomocysteine  (cytosol)
   Genes: 1590_._350_._peg_._3106 and 1590_._350_._peg_._3106

4. L-Cysteine hydrogen-sulfide-lyase (deaminating; pyruvate-forming) (rxn00566_c), EC 4.1.99.1, 4.4.1.1, 4.4.1.28
   H2O + L-Cysteine -> NH3 + Pyruvate + H+ + H2S  (cytosol)
   Genes: 1590_._350_._peg_._290

5. O4-succinyl-L-homoserine:hydrogen sulfide S-(3-amino-3-carboxypropyl)transferase (rxn05957_c), EC 2.5.1.-, 2.5.1.48
   H2S + O-Succinyl-L-homoserine -> Succinate + Homocysteine  (cytosol)
   Genes: 1590_._350_._peg_._2264

6. S-Adenosyl-L-methionine:L-homocysteine S-methyltransferase (rxn00452_c), EC 2.1.1.10
   S-Adenosyl-L-methionine + Homocysteine -> S-Adenosyl-homocysteine + L-Methionine + H+  (cytosol)
   Genes: 1590_._350_._peg_._593

7. S-Adenosyl-L-homocysteine hydrolase (rxn00141_c), EC 3.3.1.1
   H2O + S-Adenosyl-homocysteine <-> Homocysteine + Adenosine  (cytosol)
   Genes: 1590_._350_._peg_._1387

8. 5-Methyltetrahydropteroyltri-L-glutamate:L-homocysteine S-methyltransferase (rxn03052_c), EC 2.1.1.14
   Homocysteine + 5-Methyltetrahydropteroyltri-L-glutamate <-> L-Methionine + Tetrahydropteroyltri-L-glutamate  (cytosol)
   Genes: 1590_._350_._peg_._1168 or 1590_._350_._peg_._2495

9. ATP:L-methionine S-adenosyltransferase (rxn00126_c), EC 2.5.1.6
   H2O + ATP + L-Methionine -> Phosphate + PPi + S-Adenosyl-L-methionine + H+  (cytosol)
   Genes: 1590_._350_._peg_._596

10. 2-keto-4-methylthiobutyrate transamination (rxn05108_c), EC 2.6.1.5, 2.6.1.57
   L-Glutamate + 4-methylthio 2-oxobutyrate <-> 2-Oxoglutarate + L-Methionine  (cytosol)
   Genes: 1590_._350_._peg_._373

11. 5-Methyltetrahydrofolate:L-homocysteine S-methyltransferase (rxn00693_c), EC 2.1.1.13
   Homocysteine + 5-Methyltetrahydrofolate -> L-Methionine + Tetrahydrofolate  (cytosol)

12. O-acetyl-L-homoserine:hydrogen sulfide S-(3-amino-3-carboxypropyl)transferase (rxn00952_c), EC 2.5.1.49, 4.2.99.10
   H2S + O-Acetyl-L-homoserine -> Acetate + Homocysteine  (cytosol)
   Genes: 1590_._350_._peg_._2264

13. O-Acetyl-L-homoserine succinate-lyase (adding cysteine) (rxn02302_c), EC 2.5.1.48
   L-Cysteine + O-Acetyl-L-homoserine <-> Acetate + H+ + Cystathionine  (cytosol)
   Genes: 1590_._350_._peg_._2335

14. Acetyl-CoA:L-homoserine O-acetyltransferase (rxn01303_c), EC 2.3.1.31
   Acetyl-CoA + L-Homoserine -> CoA + O-Acetyl-L-homoserine  (cytosol)
   Genes: 1590_._350_._peg_._520

15. O-acetyl-L-homoserine acetate-lyase (L-homocysteine forming) (rxn06078_c)
   H2S2O3 + O-Acetyl-L-homoserine + trdrd -> Acetate + H+ + Sulfite + Homocysteine + trdox  (cytosol)
   Genes: 1590_._350_._peg_._2264

16. 3-Mercaptolactate:NAD+ oxidoreductase (rxn02228_c), EC 1.1.1.27
   NAD + 3-Mercaptolactate <-> NADH + H+ + Mercaptopyruvate  (cytosol)
   Genes: 1590_._350_._peg_._1044 or 1590_._350_._peg_._2158 or 1590_._350_._peg_._3058 or 1590_._350_._peg_._382 or 1590_._350_._peg_._527

17. Succinyl-CoA:L-homoserine O-succinyltransferase (rxn01304_c), EC 2.3.1.46
   Succinyl-CoA + L-Homoserine -> CoA + O-Succinyl-L-homoserine  (cytosol)
   Genes: 1590_._350_._peg_._2265

18. O-Succinyl-L-homoserine succinate-lyase (deaminating; 2-oxobutanoate-forming) (rxn00740_c), EC 2.5.1.48, 4.3.1.-
   H2O + O-Succinyl-L-homoserine -> NH3 + Succinate + H+ + 2-Oxobutyrate  (cytosol)
   Genes: 1590_._350_._peg_._2335

Genes: 1590_._350_._peg_._289, 1590_._350_._peg_._3106, 1590_._350_._peg_._593, 1590_._350_._peg_._2264, 1590_._350_._peg_._1168, 1590_._350_._peg_._2495, 1590_._350_._peg_._290, 1590_._350_._peg_._596, 1590_._350_._peg_._2335, 1590_._350_._peg_._520, 1590_._350_._peg_._1044, 1590_._350_._peg_._2158, 1590_._350_._peg_._3058, 1590_._350_._peg_._382, 1590_._350_._peg_._527, 1590_._350_._peg_._373, 1590_._350_._peg_._1387, 1590_._350_._peg_._2265